A KEGG organism pathway
Organism: Mesorhizobium sp. AaZ16 (Prokaryotes > Bacteria > Alphaproteobacteria > Mesorhizobium)
Derived from the reference map by orthology, which does not show that the pathway is active here.

Reaction sequence 1:
Step 1: UMP <=> UDP. ATP + UMP <=> ADP + UDP (R00158, EC 2.7.4.22). Catalysed by uridylate kinase: pyrH (ACG873_11250).
Step 2: UDP <=> UTP. ATP + UDP <=> ADP + UTP (R00156, EC 2.7.4.6). Catalysed by nucleoside-diphosphate kinase: ndk (ACG873_07055).
Step 3: UTP => CTP. ATP + UTP + Ammonia <=> ADP + Orthophosphate + CTP (R00571, EC 6.3.4.2). Catalysed by CTP synthase: ACG873_11110. Alternatively: ATP + UTP + L-Glutamine + H2O <=> ADP + Orthophosphate + CTP + L-Glutamate (R00573, EC 6.3.4.2). Catalysed by CTP synthase: ACG873_11110.
Step 4: CTP <=> CDP. ATP + CDP <=> ADP + CTP (R00570, EC 2.7.4.6). Catalysed by nucleoside-diphosphate kinase: ndk.

Reaction sequence 2:
Step 1: L-Glutamine => Carbamoyl phosphate. 2 ATP + L-Glutamine + HCO3- + H2O <=> 2 ADP + Orthophosphate + L-Glutamate + Carbamoyl phosphate (R00575, EC 6.3.5.5). Catalysed by carbamoyl-phosphate synthase large subunit: carB (ACG873_17845).
Step 2: Carbamoyl phosphate => N-Carbamoyl-L-aspartate. Carbamoyl phosphate + L-Aspartate <=> Orthophosphate + N-Carbamoyl-L-aspartate (R01397, EC 2.1.3.2). Catalysed by aspartate carbamoyltransferase catalytic subunit: ACG873_11425.
Step 3: N-Carbamoyl-L-aspartate <=> (S)-Dihydroorotate. (S)-Dihydroorotate + H2O <=> N-Carbamoyl-L-aspartate (R01993, EC 3.5.2.3). Catalysed by dihydroorotase: ACG873_06590, ACG873_11430, ACG873_19590.
Step 4: (S)-Dihydroorotate <=> Orotate. (S)-Dihydroorotate + Quinone <=> Orotate + Hydroquinone (R01868, EC 1.3.5.2). Catalysed by dihydroorotate dehydrogenase: ACG873_29825.
Step 5: Orotate + 5-Phospho-alpha-D-ribose 1-diphosphate <=> Orotidine 5'-phosphate. Orotidine 5'-phosphate + Diphosphate <=> Orotate + 5-Phospho-alpha-D-ribose 1-diphosphate (R01870, EC 2.4.2.10). Catalysed by orotate phosphoribosyltransferase: pyrE (ACG873_06490).
Step 6: Orotidine 5'-phosphate => UMP. Orotidine 5'-phosphate <=> UMP + CO2 (R00965, EC 4.1.1.23). Catalysed by orotidine-5'-phosphate decarboxylase: pyrF (ACG873_26195).

Reaction sequence 3 (genes listed for only part of it):
Step 1: UDP => dUDP. dUDP + Thioredoxin disulfide + H2O <=> Thioredoxin + UDP (R02018, EC 1.17.4.1). Catalysed by ribonucleoside-diphosphate reductase alpha chain: ACG873_11590.
Step 2: dUDP <=> dUTP. ATP + dUDP <=> ADP + dUTP (R02331, EC 2.7.4.6). Catalysed by nucleoside-diphosphate kinase: ndk.
Step 3: dUTP => dUMP. dUTP + H2O <=> dUMP + Diphosphate (R02100, EC 3.6.1.23). Catalysed by dUTP diphosphatase: dut (ACG873_26490).
Step 4: dUMP => dTMP. dUMP + 5,10-Methylenetetrahydrofolate <=> Dihydrofolate + dTMP (R02101, EC 2.1.1.45). Catalysed by thymidylate synthase: ACG873_15440.
Step 5: dTMP => dTDP. Reaction R02094. No gene is listed for this step.
Step 6: dTDP <=> dTTP. ATP + dTDP <=> ADP + dTTP (R02093, EC 2.7.4.6). Catalysed by nucleoside-diphosphate kinase: ndk.

Reaction sequence 4 (genes listed for only part of it):
Step 1: Uracil <=> 5,6-Dihydrouracil. 5,6-Dihydrouracil + NAD+ <=> Uracil + NADH + H+ (R00977, EC 1.3.1.1). Catalysed by dihydropyrimidine dehydrogenase (NAD+) subunit PreT: ACG873_16025; dihydropyrimidine dehydrogenase (NAD+) subunit PreA: preA (ACG873_16020).
Step 2: 5,6-Dihydrouracil <=> 3-Ureidopropionate. 5,6-Dihydrouracil + H2O <=> 3-Ureidopropionate (R02269, EC 3.5.2.2). Catalysed by dihydropyrimidinase: hydA (ACG873_15970).
Step 3: 3-Ureidopropionate => beta-Alanine. Reaction R00905. No gene is listed for this step.
Step 4: New starting compound: Thymine <=> (R)-5,6-Dihydrothymine. (R)-5,6-Dihydrothymine + NAD+ <=> Thymine + NADH + H+ (R11026, EC 1.3.1.1). Catalysed by dihydropyrimidine dehydrogenase (NAD+) subunit PreT: ACG873_16025; dihydropyrimidine dehydrogenase (NAD+) subunit PreA: preA.
Step 5: (R)-5,6-Dihydrothymine <=> (R)-3-Ureidoisobutyrate. (R)-5,6-Dihydrothymine + H2O <=> (R)-3-Ureidoisobutyrate (R03055, EC 3.5.2.2). Catalysed by dihydropyrimidinase: hydA.
Step 6: (R)-3-Ureidoisobutyrate => (R)-3-Amino-2-methylpropanoate. Reaction R04666. No gene is listed for this step.

Reaction sequence 5:
Step 1: ADP => dADP. dADP + Thioredoxin disulfide + H2O <=> Thioredoxin + ADP (R02017, EC 1.17.4.1). Catalysed by ribonucleoside-diphosphate reductase alpha chain: ACG873_11590.
Step 2: dADP => dATP. ATP + dADP <=> ADP + dATP (R01137, EC 2.7.4.6). Catalysed by nucleoside-diphosphate kinase: ndk.
Step 3: New starting compound: GDP => dGDP. dGDP + Thioredoxin disulfide + H2O <=> GDP + Thioredoxin (R02019, EC 1.17.4.1). Catalysed by ribonucleoside-diphosphate reductase alpha chain: ACG873_11590.
Step 4: dGDP => dGTP. ATP + dGDP <=> ADP + dGTP (R01857, EC 2.7.4.6). Catalysed by nucleoside-diphosphate kinase: ndk.
Step 5: New starting compound: CDP => dCDP. dCDP + Thioredoxin disulfide + H2O <=> Thioredoxin + CDP (R02024, EC 1.17.4.1). Catalysed by ribonucleoside-diphosphate reductase alpha chain: ACG873_11590.
Step 6: dCDP <=> dCTP. ATP + dCDP <=> ADP + dCTP (R02326, EC 2.7.4.6). Catalysed by nucleoside-diphosphate kinase: ndk.
Step 7: New starting compound: UDP => dUDP. Reaction R02018 (ACG873_11590), as in step 1 of reaction sequence 3.
Step 8: dUDP <=> dUTP. Reaction R02331 (ndk), as in step 2 of reaction sequence 3.

Further reactions:
Uracil => UMP. UMP + Diphosphate <=> Uracil + 5-Phospho-alpha-D-ribose 1-diphosphate (R00966, EC 2.4.2.9). Catalysed by uracil phosphoribosyltransferase: upp (ACG873_27500).
UMP => Uridine. UMP + H2O <=> Uridine + Orthophosphate (R00963, EC 3.1.3.5). Catalysed by 5'/3'-nucleotidase: surE (ACG873_11080); 5'-nucleotidase / UDP-sugar diphosphatase: ACG873_19275.
Uracil <=> Pseudouridine 5'-phosphate. Uracil + D-Ribose 5-phosphate <=> Pseudouridine 5'-phosphate + H2O (R01055, EC 4.2.1.70). Catalysed by pseudouridylate synthase: ACG873_12620.
dUMP => Deoxyuridine. dUMP + H2O <=> Deoxyuridine + Orthophosphate (R02102, EC 3.1.3.5, 3.1.3.89). Catalysed by 5'/3'-nucleotidase: surE; 5'-nucleotidase: ACG873_06580, ACG873_23280; 5'-nucleotidase / UDP-sugar diphosphatase: ACG873_19275.
Deoxyuridine <=> Uracil. Deoxyuridine + Orthophosphate <=> Uracil + 2-Deoxy-D-ribose 1-phosphate (R02484, EC 2.4.2.4). Catalysed by thymidine phosphorylase: deoA (ACG873_27480).
dTMP => Thymidine. dTMP + H2O <=> Thymidine + Orthophosphate (R01569, EC 3.1.3.5, 3.1.3.89). Catalysed by 5'/3'-nucleotidase: surE; 5'-nucleotidase: ACG873_06580, ACG873_23280; 5'-nucleotidase / UDP-sugar diphosphatase: ACG873_19275.
Thymidine <=> Thymine + 2-Deoxy-D-ribose 1-phosphate. Thymidine + Orthophosphate <=> Thymine + 2-Deoxy-D-ribose 1-phosphate (R01570, EC 2.4.2.4). Catalysed by thymidine phosphorylase: deoA.
dTTP => dTMP. dTTP + H2O <=> dTMP + Diphosphate (R11323, EC 3.6.1.9, 3.6.1.-). Catalysed by nucleoside triphosphate diphosphatase: mazG (ACG873_10865); nucleoside triphosphate pyrophosphatase: ACG873_24195, ACG873_30365.
UTP => UMP. UTP + H2O <=> UMP + Diphosphate (R00662, EC 3.6.1.9, 3.6.1.-). Catalysed by nucleoside triphosphate diphosphatase: mazG; nucleoside triphosphate pyrophosphatase: ACG873_24195, ACG873_30365.
CTP => CMP. CTP + H2O <=> CMP + Diphosphate (R00515, EC 3.6.1.9, 3.6.1.-). Catalysed by nucleoside triphosphate diphosphatase: mazG; nucleoside triphosphate pyrophosphatase: ACG873_24195, ACG873_30365.
Cytosine => Uracil. Cytosine + H2O <=> Uracil + Ammonia (R00974, EC 3.5.4.1). Catalysed by cytosine/creatinine deaminase: ACG873_29190.
CMP => Cytidine. CMP + H2O <=> Cytidine + Orthophosphate (R00511, EC 3.1.3.5). Catalysed by 5'/3'-nucleotidase: surE; 5'-nucleotidase / UDP-sugar diphosphatase: ACG873_19275.
dCMP => Deoxycytidine. dCMP + H2O <=> Deoxycytidine + Orthophosphate (R01664, EC 3.1.3.5, 3.1.3.89). Catalysed by 5'/3'-nucleotidase: surE; 5'-nucleotidase: ACG873_06580, ACG873_23280; 5'-nucleotidase / UDP-sugar diphosphatase: ACG873_19275.
Deoxycytidine => dCMP. ATP + Deoxycytidine <=> ADP + dCMP (R01666, EC 2.7.1.74). Catalysed by deoxyadenosine/deoxycytidine kinase: ACG873_03990, ACG873_12945.
2'-Deoxy-5-hydroxymethylcytidine-5'-diphosphate => 2'-Deoxy-5-hydroxymethylcytidine-5'-triphosphate. 2'-Deoxy-5-hydroxymethylcytidine-5'-diphosphate + ATP <=> 2'-Deoxy-5-hydroxymethylcytidine-5'-triphosphate + ADP (R00139, EC 2.7.4.6). Catalysed by nucleoside-diphosphate kinase: ndk.
Deoxycytidine => Deoxyuridine. Deoxycytidine + H2O <=> Deoxyuridine + Ammonia (R02485, EC 3.5.4.5). Catalysed by cytidine deaminase: cdd (ACG873_27470).
dCTP => dUTP. dCTP + H2O <=> dUTP + Ammonia (R02325, EC 3.5.4.13). Catalysed by dCTP deaminase: ACG873_21600, ACG873_29670.
Cytidine => Uridine. Cytidine + H2O <=> Uridine + Ammonia (R01878, EC 3.5.4.5). Catalysed by cytidine deaminase: cdd.
5-Methylcytosine => Thymine. 5-Methylcytosine + H2O <=> Thymine + Ammonia (R01411, EC 3.5.4.1). Catalysed by cytosine/creatinine deaminase: ACG873_29190.
2',3'-Cyclic UMP => 3'-UMP. 2',3'-Cyclic UMP + H2O <=> 3'-UMP (R03538, EC 3.1.4.16). Catalysed by 2',3'-cyclic-nucleotide 2'-phosphodiesterase / 3'-nucleotidase: ACG873_09125; 2',3'-cyclic-nucleotide 2'-phosphodiesterase: ACG873_22555.
3'-UMP => Uridine. 3'-UMP + H2O <=> Uridine + Orthophosphate (R01877, EC 3.1.3.6). Catalysed by 2',3'-cyclic-nucleotide 2'-phosphodiesterase / 3'-nucleotidase: ACG873_09125; 5'/3'-nucleotidase: surE.
2',3'-Cyclic CMP => 3'-CMP. 2',3'-Cyclic CMP + H2O <=> 3'-CMP (R03929, EC 3.1.4.16). Catalysed by 2',3'-cyclic-nucleotide 2'-phosphodiesterase / 3'-nucleotidase: ACG873_09125; 2',3'-cyclic-nucleotide 2'-phosphodiesterase: ACG873_22555.
3'-CMP => Cytidine. 3'-CMP + H2O <=> Cytidine + Orthophosphate (R02370, EC 3.1.3.6). Catalysed by 2',3'-cyclic-nucleotide 2'-phosphodiesterase / 3'-nucleotidase: ACG873_09125; 5'/3'-nucleotidase: surE.

This pathway is Pyrimidine metabolism - Mesorhizobium sp. AaZ16.
KEGG pathway meaa00240
Class: Metabolism > Nucleotide metabolism

Modules complete in this genome:
Pyrimidine ribonucleotide biosynthesis, UMP => UDP/UTP,CDP/CTP (M00052)
